Sphingolipid metabolism in Listeria fleischmannii 1991
Subsystem of 1430899.3 (emmamglass/ProbioticsAndWomensHealth), a genome-scale metabolic model of Listeria fleischmannii 1991. It holds 3 reactions and 3 genes.
The model file names no subsystems; reactions are grouped by the subsystem or pathway that their identifiers have in BiGG, VMH, KEGG or MetaCyc, so a group may be only a fragment of its pathway.
Gene identifiers with a prefix, such as nfr:ERS450000_03561, appear to be sequence matches in KEGG and can belong to other species.

1. N-Acylsphingosine amidohydrolase, EC 3.5.1.23
   Ceramide + H2O ⇌ Sphingoid + Fatty acid  (cytosol)
   Genes: nfr:ERS450000_03561

2. Sulfatide sulfohydrolase, EC 3.1.6.1, 3.1.6.8
   Sulfatide + H2O ⇌ Sulfate + H+ + Cerebroside  (cytosol)
   Genes: vir:X953_15095

3. Acylneuraminyl hydrolase, EC 3.2.1.18
   Cerebroside + 5-acetamido-3,5-dideoxy-D-glycero-beta-D-galacto-non-2-ulopyranosonate ⇌ GM4 + H2O  (cytosol)
   Genes: roo:G5S37_06950